Lysine biosynthesis in Acinetobacter guillouiae NIPH 991
Subsystem of EMBL GEMs Acinetobacter guillouiae NIPH 991, a genome-scale metabolic model of Acinetobacter guillouiae NIPH 991. It holds 3 reactions and 2 genes.
The model file names no subsystems; reactions are grouped by the subsystem or pathway that their identifiers have in BiGG, VMH, KEGG or MetaCyc, so a group may be only a fragment of its pathway.

- Acetyl-CoA + H2O + 2,3,4,5-Tetrahydrodipicolinate -> CoA + N-Acetyl-L-2-amino-6-oxopimelate in the cytosol. L-2,3,4,5-tetrahydrodipicolinate N2-acetyltransferase (EC 2.3.1.89), encoded by WP_004823233.1.
- L-Glutamate + N-Acetyl-L-2-amino-6-oxopimelate <-> 2-Oxoglutarate + N6-Acetyl-LL-2,6-diaminoheptanedioate in the cytosol. E N-acetyl-L,L-diaminopimelate aminotransferase (EC 2.6.1.-), encoded by WP_004820718.1.
- H2O + N6-Acetyl-LL-2,6-diaminoheptanedioate <-> LL-2,6-Diaminoheptanedioate + Acetate in the cytosol. N-acetyl-L,L-diaminopimelate deacetylase (EC 3.5.1.47), no gene assigned.